NAD metabolism in Salmonella enterica subsp enterica serovar Enteritidis str CVM 56 3991
Subsystem of AGORA2 Salmonella enterica subsp enterica serovar Enteritidis str CVM 56 3991, a genome-scale metabolic model of Salmonella enterica subsp enterica serovar Enteritidis str CVM 56 3991, version 2.01. It holds 18 reactions and 18 genes.

- L-aspartate + Water + O2 -> Hydrogen peroxide + Ammonium + Oxaloacetate in the cytosol. L-aspartate oxidase (EC 1.4.3.16), encoded by SEEE3991_RS42445. MetaNetX MNXR81763.
- L-aspartate + Fumarate -> proton + Iminoaspartate + Succinate in the cytosol. L-aspartate oxidase (EC 1.4.3.16), no gene assigned.
- Dihydroxyacetone phosphate + Iminoaspartate -> 2 Water + hydrogenphosphate + quinolinate(2-) in the cytosol. quinolinate synthase (EC 4.1.99.-), encoded by 925128.3.2917.peg. MetaNetX MNXR84092.
- 2 proton + 5-Phospho-alpha-D-ribose 1-diphosphate + quinolinate(2-) -> Carbon dioxide + Nicotinate D-ribonucleotide + Diphosphate in the cytosol. Nicotinate-Nucleotide Diphosphorylase (Carboxylating) (EC 2.4.2.19), encoded by 925128.3.955.peg. Rhea 12736; KEGG R03348; MetaNetX MNXR101980.
- ATP + proton + Nicotinate D-ribonucleotide -> Deamino-NAD+ + Diphosphate in the cytosol. Nicotinate-Nucleotide Adenylyltransferase (EC 2.7.7.1, 2.7.7.18), encoded by 925128.3.1164.peg. Rhea 22863; KEGG R03005; MetaNetX MNXR101978.
- ATP + Deamino-NAD+ + Ammonium -> AMP + proton + Nicotinamide adenine dinucleotide + Diphosphate in the cytosol. NAD synthase (nh3) (EC 6.3.1.5, 6.3.5.1), encoded by 925128.3.2762.peg. Rhea 21191; KEGG R00189; MetaNetX MNXR101897.
- 5,6-Dimethylbenzimidazole + Nicotinate D-ribonucleotide -> N1-(5-Phospho-alpha-D-ribosyl)-5,6-dimethylbenzimidazole + proton + Nicotinate in the cytosol. Nicotinate-nucleotide dimethylbenzimidazole phosphoribosyltransferase (EC 2.4.2.21), encoded by SEEE3991_RS40780. MetaNetX MNXR3837.
- proton + Nicotinate + 5-Phospho-alpha-D-ribose 1-diphosphate -> Nicotinate D-ribonucleotide + Diphosphate in the cytosol. NAPRTase (EC 2.4.2.11), encoded by SEEE3991_RS35865. MetaNetX MNXR101910.
- Water + Nicotinate D-ribonucleotide -> Nicotinate D-ribonucleoside + hydrogenphosphate in the cytosol. Nicotinate D-Ribonucleotide Phosphohydrolase (EC 3.1.3.-, 3.1.3.5), encoded by SEEE3991_RS37050 or SEEE3991_RS32195 or SEEE3991_RS30230. Rhea 30938; KEGG R03346; MetaNetX MNXR102027.
- proton + Nicotinate + alpha-D-Ribose 1-phosphate <-> Nicotinate D-ribonucleoside + hydrogenphosphate in the cytosol. nucleotide phosphatase (EC 2.4.2.1), encoded by SEEE3991_RS37340. MetaNetX MNXR3856.
- L-aspartate + O2 -> Hydrogen peroxide + proton + Iminoaspartate in the cytosol. L-aspartate oxidase (EC 1.4.3.16), encoded by 925128.3.3976.peg. MetaNetX MNXR81767.
- ATP + Nicotinamide adenine dinucleotide -> ADP + proton + Nicotinamide adenine dinucleotide phosphate in the cytosol. NAD Kinase (EC 2.7.1.23), encoded by SEEE3991_RS42810. Rhea 18632; KEGG R00104; MetaNetX MNXR101882.
- dTTP + Nicotinamide adenine dinucleotide -> dTDP + proton + Nicotinamide adenine dinucleotide phosphate in the cytosol. NAD kinase (dTTP) (EC 2.7.1.23), encoded by SEEE3991_RS42810. MetaNetX MNXR94325.
- ATP + proton + NMN -> Nicotinamide adenine dinucleotide + Diphosphate in the cytosol. nicotinamide-nucleotide adenylyltransferase (EC 2.7.7.1, 2.7.7.18), encoded by SEEE3991_RS37310. Rhea 21363; KEGG R00137; MetaNetX MNXR95841.
- ADP + proton + NMN -> ATP + N-Ribosylnicotinamide in the cytosol. NMN phosphatase (EC 3.1.3.2), encoded by SEEE3991_RS37310. MetaNetX MNXR4644.
- hydrogenphosphate + N-Ribosylnicotinamide <-> proton + Nicotinamide + alpha-D-Ribose 1-phosphate in the cytosol. Purine-Nucleoside Phosphorylase (EC 2.4.2.-, 2.4.2.1), encoded by SEEE3991_RS37340. KEGG R02294; MetaNetX MNXR103048.
- Water + Nicotinamide -> Nicotinate + Ammonium in the cytosol. nicotinamidase (EC 3.5.1.19), encoded by SEEE3991_RS36655. MetaNetX MNXR83458.
- Nicotinamide adenine dinucleotide + Nicotinamide adenine dinucleotide phosphate - reduced <-> Nicotinamide adenine dinucleotide - reduced + Nicotinamide adenine dinucleotide phosphate in the cytosol. NAD(P) transhydrogenase (B-specific) (EC 1.6.1.1), encoded by SEEE3991_RS32080 or SEEE3991_RS45265 or SEEE3991_RS45260. MetaNetX MNXR3771.

Genes: SEEE3991_RS42445, 925128.3.3976.peg, SEEE3991_RS42810, 925128.3.2762.peg, SEEE3991_RS35865, SEEE3991_RS37310, SEEE3991_RS36655, 925128.3.1164.peg, SEEE3991_RS40780, 925128.3.955.peg, SEEE3991_RS37340, SEEE3991_RS37050, SEEE3991_RS32195, SEEE3991_RS30230, 925128.3.2917.peg, SEEE3991_RS32080, SEEE3991_RS45265, SEEE3991_RS45260